A_muciniphila_BAA835 (cumbof/muODE): NAD phosphorylation and dephosphorylation
Organism: an organism or community that the file does not name
5 reactions and 1 gene.

1. Glycerone phosphate phosphohydrolase (alkaline optimum), EC 3.1.3.1
   H2O + Glycerone-phosphate => Phosphate + Glycerone  (cytosol)
   KEGG R01010; MetaNetX MNXR95764

2. thiamin monophosphate phosphohydrolase, EC 3.1.3.100
   H2O + Thiamine phosphate => Phosphate + Thiamin  (cytosol)
   Genes: NC_010655_1_475
   KEGG R02135; MetaNetX MNXR104823

3. 4-Nitrophenyl phosphate phosphohydrolase, EC 3.1.3.1
   H2O + 4-Nitrophenyl phosphate => Phosphate + PNP  (cytosol)
   KEGG R03024; MetaNetX MNXR107896

4. 2-Amino-4-hydroxy-6-(erythro-1,2,3-trihydroxypropyl) dihydropteridine triphosphate phosphohydrolase (alkaline optimum), EC 3.1.3.1
   3 H2O + 7,8-Dihydroneopterin 3'-triphosphate => 3 Phosphate + 2 H+ + Dihydroneopterin  (cytosol)
   MetaNetX MNXR95665

5. alkaline phosphatase, EC 3.1.3.1
   H2O + ethylphosphate => Phosphate + Ethanol  (cytosol)